Citrate cycle (TCA cycle) in Anaerostipes sp. 992a
Subsystem of 1261637.0 (lanl/friendlyNets), a genome-scale metabolic model of Anaerostipes sp. 992a. It holds 8 reactions and 8 genes.
The model file names no subsystems; reactions are grouped by the subsystem or pathway that their identifiers have in BiGG, VMH, KEGG or MetaCyc, so a group may be only a fragment of its pathway.

reaction | equation | compartment | EC | gene rule | PMID
Pyruvate:carbon-dioxide ligase (ADP-forming) | ATP + Pyruvate + H2CO3 -> ADP + Phosphate + Oxaloacetate + H+ | cytosol | 6.4.1.1 | WP_075670275.1 | -
(S)-malate:NAD+ oxidoreductase | L-Malate + NAD <-> NADH + Oxaloacetate + H+ | cytosol | 1.1.1.299, 1.1.1.37 | WP_075669207.1 | -
acetyl-CoA:oxaloacetate C-acetyltransferase (thioester-hydrolysing) | H2O + Acetyl-CoA + Oxaloacetate -> CoA + H+ + Citrate | cytosol | 2.3.3.1, 2.3.3.16, 2.3.3.3 | WP_075671321.1 or WP_075669332.1 | -
citrate hydro-lyase (cis-aconitate-forming) | Citrate <-> H2O + cis-Aconitate | cytosol | 4.2.1.3, 4.2.1.4 | WP_075670023.1 | -
isocitrate hydro-lyase (cis-aconitate-forming) | Isocitrate <-> cis-Aconitate + H2O | cytosol | 4.2.1.3 | WP_075670023.1 | -
(S)-malate hydro-lyase (fumarate-forming) | L-Malate <-> H2O + Fumarate | cytosol | 4.2.1.2 | WP_075671673.1 or WP_075671671.1 | -
Isocitrate:NADP+ oxidoreductase (decarboxylating) | Isocitrate + NADP <-> NADPH + H+ + Oxalosuccinate | cytosol | 1.1.1.42 | WP_075670813.1 | -
oxalosuccinate carboxy-lyase (2-oxoglutarate-forming) | Oxalosuccinate + H+ -> 2-Oxoglutarate + CO2 | cytosol | 1.1.1.42, 4.1.1.- | WP_075670813.1 | -